Methionine Metabolism in Eubacterium sulci ATCC 35585
Subsystem of EMBL GEMs Eubacterium sulci ATCC 35585, a genome-scale metabolic model of Eubacterium sulci ATCC 35585. It holds 12 reactions and 10 genes.
The model file names no subsystems; reactions are grouped by the subsystem or pathway that their identifiers have in BiGG, VMH, KEGG or MetaCyc, so a group may be only a fragment of its pathway.

1. Adenosylhomocysteinase (AHCi), EC 3.3.1.1
   S-Adenosyl-L-homocysteine + H2O <=> Adenosine + L-Homocysteine  (cytosol)

2. Methionine synthase (METS), EC 2.1.1.13
   5-Methyltetrahydrofolate + L-Homocysteine => H+ + L-Methionine + 5,6,7,8-Tetrahydrofolate  (cytosol)
   Genes: WP_034812015.1 or WP_034812017.1 or WP_034812288.1

3. Methionine adenosyltransferase (METAT), EC 2.5.1.6
   ATP + H2O + L-Methionine => S-Adenosyl-L-methionine + Phosphate + Diphosphate  (cytosol)
   Genes: WP_034812132.1

4. Methionine oxidation (spontaneous) (METOX1s)
   Hydrogen peroxide + L-Methionine => H2O + L-Methionine Sulfoxide  (cytosol)
   Genes: none (spontaneous)

5. L-methionine-S-oxide reductase (METSOXR1), EC 1.8.4.14
   L-Methionine Sulfoxide + Reduced thioredoxin => H2O + L-Methionine + Oxidized thioredoxin  (cytosol)
   Genes: WP_034812783.1 or WP_050330338.1 or (WP_034811096.1 and WP_034812783.1)

6. Methionine oxidation 2 (spontaneous) (METOX2s)
   Hydrogen peroxide + L-Methionine => H2O + L-methionine-R-sulfoxide  (cytosol)
   Genes: none (spontaneous)

7. L-methionine-R-sulfoxide reductase (METSOXR2), EC 1.8.4.14
   L-methionine-R-sulfoxide + Reduced thioredoxin => H2O + L-Methionine + Oxidized thioredoxin  (cytosol)
   Genes: WP_050330338.1

8. METS (METS_1), EC 2.1.1.13
   5-Methyltetrahydrofolate + L-Homocysteine => L-Methionine + 5,6,7,8-Tetrahydrofolate  (cytosol)
   Genes: WP_034812288.1

9. Homoserine O trans acetylase (HSERTA), EC 2.3.1.31
   Acetyl-CoA + L-Homoserine <=> CoA + O Acetyl L homoserine  (cytosol)
   Genes: WP_034812011.1 or WP_034813742.1

10. O acetylhomoserine  thiol  lyase (AHSERL2), EC 2.5.1.49
   Hydrogen sulfide + O Acetyl L homoserine => Acetate + H+ + L-Homocysteine  (cytosol)
   Genes: WP_034811034.1 or WP_034812011.1

11. Homoserine O-succinyltransferase (HSST), EC 2.3.1.46
   L-Homoserine + Succinyl-CoA => CoA + O-Succinyl-L-homoserine  (cytosol)
   Genes: WP_034813742.1

12. O-succinylhomoserine lyase (H2S) (SHSL2r), EC 2.5.1.48
   Hydrogen sulfide + O-Succinyl-L-homoserine => H+ + L-Homocysteine + Succinate  (cytosol)
   Genes: WP_034812011.1